Purine catabolism in Escherichia coli O157 str NCCP15739
Subsystem of AGORA2 Escherichia coli O157 str NCCP15739, a genome-scale metabolic model of Escherichia coli O157 str NCCP15739, version 2.01. It holds 14 reactions and 15 genes.

reaction | equation | compartment | EC | gene rule | PMID
5AIZCDC: 5aizc decarboxylase | 5-amino-1-(5-phospho-D-ribosyl)imidazole-4-carboxylate + H+ → 5-amino-1-(5-phospho-D-ribosyl)imidazole + CO2 | cytosol | 4.1.1.21 | (D809_RS0121375 and D809_RS0121370) or D809_RS0121375 or D809_RS0121370 | -
ADA: Adenosine Deaminase | Adenosine + H2O + H+ → Inosine + Ammonium | cytosol | 3.5.4.4 | D809_RS0107540 | -
PUNP5: Purine-Nucleoside Phosphorylase (Inosine) | Inosine + phosphate ⇌ Hypoxanthine + alpha-D-Ribose 1-phosphate | cytosol | 2.4.2.1, 2.4.2.15 | D809_RS0100585 | -
PUNP6: Purine-Nucleoside Phosphorylase (Deoxyinosine) | Deoxyinosine + phosphate ⇌ 2-Deoxy-D-ribose 1-phosphate + Hypoxanthine | cytosol | 2.4.2.1, 2.4.2.4 | D809_RS0100585 | -
PUNP2: Purine-Nucleoside Phosphorylase (Deoxyadenosine) | 2-deoxyadenosine + phosphate ⇌ 2-Deoxy-D-ribose 1-phosphate + Adenine | cytosol | 2.4.2.1 | D809_RS0100585 | -
PUNP4: Purine-Nucleoside Phosphorylase (Deoxyguanosine) | Deoxyguanosine + phosphate ⇌ 2-Deoxy-D-ribose 1-phosphate + Guanine | cytosol | 2.4.2.1, 2.4.2.4 | D809_RS0100585 | -
GUAD: Guanine Deaminase | Guanine + H2O + H+ → Ammonium + Xanthine | cytosol | 3.5.4.3 | D809_RS0103015 | -
XPPTr: Xanthine phosphoribosyltransferase, reversible | Diphosphate + Xanthosine 5-phosphate ⇌ 5-Phospho-alpha-D-ribose 1-diphosphate + Xanthine | cytosol | 2.4.2.22, 2.4.2.8 | D809_RS0101345 or D809_RS0123630 | -
r0502: Xanthine:NAD+ Oxidoreductase | H2O + NAD+ + Xanthine → H+ + NADH + Urate | cytosol | 1.17.1.4 | D809_RS0122605 or (D809_RS0102935 and D809_RS0102940 and D809_RS0102930) | -
PUNP3: Purine-Nucleoside Phosphorylase (Guanosine) | Guanosine + phosphate ⇌ Guanine + alpha-D-Ribose 1-phosphate | cytosol | 2.4.2.1, 2.4.2.15 | D809_RS0100585 | -
ADNUC: adenosine hydrolase | Adenosine + H2O → Adenine + D-ribose | cytosol | 3.2.2.8 | D809_RS0112320 or D809_RS0100845 | -
NTD11: 5-Nucleotidase (IMP) | H2O + IMP → Inosine + phosphate | cytosol | 3.1.3.5, 3.1.3.99 | D809_RS0106005 | -
URDGLYCD: ureidoglycolate dehydrogenase | NAD+ + (-)-Ureidoglycolate → H+ + NADH + Oxalureate | cytosol | 1.1.1.154 | D809_RS0121400 | -
URDGLYCR: (S)-urdglyc[c]:nad[c]P+ oxidoreductase | NADP+ + (-)-Ureidoglycolate ⇌ H+ + NADPH + Oxalureate | cytosol | 1.1.1.154 | D809_RS0121400 | -

Genes: D809_RS0121375, D809_RS0121370, D809_RS0107540, D809_RS0112320, D809_RS0100845, D809_RS0103015, D809_RS0106005, D809_RS0100585, D809_RS0121400, D809_RS0101345, D809_RS0123630, D809_RS0122605, D809_RS0102935, D809_RS0102940, D809_RS0102930